Pathway: Metabolic pathways - Diaphorobacter sp. MNS-0 (part 3 of 5)
KEGG pathway dim01100
Organism: Diaphorobacter sp. MNS-0 (Prokaryotes > Bacteria > Betaproteobacteria > Diaphorobacter)
Genes are placed on KEGG's reference pathway by orthology. The organism may not use every step.
Only part of this genome's gene assignments is listed here.

Catechol meta-cleavage, catechol => acetyl-CoA / 4-methylcatechol => propanoyl-CoA (module M00569, partly present)
Step 13: 4-Hydroxy-2-oxohexanoic acid <=> Pyruvate + Propanal. Propanal + Pyruvate <=> 4-Hydroxy-2-oxohexanoic acid (R05298, EC 4.1.3.43). Catalysed by 4-hydroxy-2-oxovalerate/4-hydroxy-2-oxohexanoate aldolase: dmpG.
Step 14: Propanal <=> Propanoyl-CoA. Reaction R09097.

Pentose phosphate pathway (Pentose phosphate cycle) (module M00004, partly present)
Step 1: beta-D-Glucose 6-phosphate <=> D-Glucono-1,5-lactone 6-phosphate. beta-D-Glucose 6-phosphate + NADP+ <=> D-Glucono-1,5-lactone 6-phosphate + NADPH + H+ (R02736, EC 1.1.1.363, 1.1.1.49). Catalysed by glucose-6-phosphate 1-dehydrogenase: zwf (K2L43_03690). Alternatively: beta-D-Glucose 6-phosphate + NAD+ <=> D-Glucono-1,5-lactone 6-phosphate + NADH + H+ (R10907, EC 1.1.1.363). Catalysed by glucose-6-phosphate 1-dehydrogenase: zwf.
Step 2: D-Glucono-1,5-lactone 6-phosphate <=> 6-Phospho-D-gluconate. Reaction R02035.
Step 3: 6-Phospho-D-gluconate <=> D-Ribulose 5-phosphate. Reaction R01528 or R10221.
Step 4: D-Ribulose 5-phosphate <=> D-Xylulose 5-phosphate. Reaction R01529 (rpe), as in step 4 of module M00007.
Step 5: From the product of step 3: D-Ribulose 5-phosphate <=> D-Ribose 5-phosphate. Reaction R01056 (rpiA), as in step 5 of module M00007.
Step 6: D-Ribose 5-phosphate + D-Xylulose 5-phosphate <=> Sedoheptulose 7-phosphate + D-Glyceraldehyde 3-phosphate. Reaction R01641 (tkt), as in step 3 of module M00007.
Step 7: Sedoheptulose 7-phosphate + D-Glyceraldehyde 3-phosphate <=> D-Erythrose 4-phosphate + D-Fructose 6-phosphate. Reaction R08575 (tal), as in step 2 of module M00007.
Step 8: D-Erythrose 4-phosphate + D-Xylulose 5-phosphate <=> D-Fructose 6-phosphate + D-Glyceraldehyde 3-phosphate. Reaction R01067 (tkt), as in step 1 of module M00007.
Step 9: D-Fructose 6-phosphate <=> alpha-D-Glucose 6-phosphate. Reaction R13199 (pgi), as in step 2 of module M00001.
Step 10: alpha-D-Glucose 6-phosphate <=> beta-D-Glucose 6-phosphate (R02739, EC 5.3.1.9). Catalysed by glucose-6-phosphate isomerase: pgi.

Pimeloyl-ACP biosynthesis, BioC-BioH pathway, malonyl-ACP => pimeloyl-ACP (module M00572, partly present)
Step 1: Malonyl-[acyl-carrier protein] <=> Malonyl-[acp] methyl ester. Reaction R09543.
Step 2: Malonyl-[acp] methyl ester <=> 3-Ketoglutaryl-[acp] methyl ester. Malonyl-[acp] methyl ester + Malonyl-[acyl-carrier protein] <=> 3-Ketoglutaryl-[acp] methyl ester + CO2 + Acyl-carrier protein (R10115, EC 2.3.1.179, 2.3.1.41). Catalysed by 3-oxoacyl-[acyl-carrier-protein] synthase I: fabB; 3-oxoacyl-[acyl-carrier-protein] synthase II: fabF.
Step 3: 3-Ketoglutaryl-[acp] methyl ester <=> 3-Hydroxyglutaryl-[acp] methyl ester. 3-Ketoglutaryl-[acp] methyl ester + NADPH + H+ <=> 3-Hydroxyglutaryl-[acp] methyl ester + NADP+ (R10116, EC 1.1.1.100). Catalysed by 3-oxoacyl-[acyl-carrier protein] reductase: K2L43_17670.
Step 4: 3-Hydroxyglutaryl-[acp] methyl ester <=> Enoylglutaryl-[acp] methyl ester. 3-Hydroxyglutaryl-[acp] methyl ester <=> Enoylglutaryl-[acp] methyl ester + H2O (R10117, EC 4.2.1.59). Catalysed by 3-hydroxyacyl-[acyl-carrier-protein] dehydratase: fabZ.
Step 5: Enoylglutaryl-[acp] methyl ester <=> Glutaryl-[acp] methyl ester. Enoylglutaryl-[acp] methyl ester + NADPH + H+ <=> Glutaryl-[acp] methyl ester + NADP+ (R10118, EC 1.3.1.10). Catalysed by enoyl-[acyl-carrier protein] reductase I: fabI.
Step 6: Glutaryl-[acp] methyl ester <=> 3-Ketopimeloyl-[acp] methyl ester. Glutaryl-[acp] methyl ester + Malonyl-[acyl-carrier protein] <=> 3-Ketopimeloyl-[acp] methyl ester + CO2 + Acyl-carrier protein (R10119, EC 2.3.1.179, 2.3.1.41). Catalysed by 3-oxoacyl-[acyl-carrier-protein] synthase I: fabB; 3-oxoacyl-[acyl-carrier-protein] synthase II: fabF.
Step 7: 3-Ketopimeloyl-[acp] methyl ester <=> 3-Hydroxypimeloyl-[acp] methyl ester. 3-Ketopimeloyl-[acp] methyl ester + NADPH + H+ <=> 3-Hydroxypimeloyl-[acp] methyl ester + NADP+ (R10120, EC 1.1.1.100). Catalysed by 3-oxoacyl-[acyl-carrier protein] reductase: K2L43_17670.
Step 8: 3-Hydroxypimeloyl-[acp] methyl ester <=> Enoylpimeloyl-[acp] methyl ester. 3-Hydroxypimeloyl-[acp] methyl ester <=> Enoylpimeloyl-[acp] methyl ester + H2O (R10121, EC 4.2.1.59). Catalysed by 3-hydroxyacyl-[acyl-carrier-protein] dehydratase: fabZ.
Step 9: Enoylpimeloyl-[acp] methyl ester <=> Pimeloyl-[acyl-carrier protein] methyl ester. Enoylpimeloyl-[acp] methyl ester + NADPH + H+ <=> Pimeloyl-[acyl-carrier protein] methyl ester + NADP+ (R10122, EC 1.3.1.10). Catalysed by enoyl-[acyl-carrier protein] reductase I: fabI.
Step 10: Pimeloyl-[acyl-carrier protein] methyl ester <=> Pimeloyl-[acyl-carrier protein]. Reaction R09725.

C5 isoprenoid biosynthesis, non-mevalonate pathway (module M00096, partly present)
Step 1: D-Glyceraldehyde 3-phosphate + Pyruvate <=> 1-Deoxy-D-xylulose 5-phosphate. Pyruvate + D-Glyceraldehyde 3-phosphate <=> 1-Deoxy-D-xylulose 5-phosphate + CO2 (R05636, EC 2.2.1.7). Catalysed by 1-deoxy-D-xylulose-5-phosphate synthase: dxs (K2L43_05335).
Step 2: 1-Deoxy-D-xylulose 5-phosphate <=> 2-C-Methyl-D-erythritol 4-phosphate. 2-C-Methyl-D-erythritol 4-phosphate + NADP+ <=> 1-Deoxy-D-xylulose 5-phosphate + NADPH + H+ (R05688, EC 1.1.1.267). Catalysed by 1-deoxy-D-xylulose-5-phosphate reductoisomerase: ispC (K2L43_07430).
Step 3: 2-C-Methyl-D-erythritol 4-phosphate <=> 4-(Cytidine 5'-diphospho)-2-C-methyl-D-erythritol. Reaction R05633.
Step 4: 4-(Cytidine 5'-diphospho)-2-C-methyl-D-erythritol <=> 2-Phospho-4-(cytidine 5'-diphospho)-2-C-methyl-D-erythritol. 4-(Cytidine 5'-diphospho)-2-C-methyl-D-erythritol + ATP <=> 2-Phospho-4-(cytidine 5'-diphospho)-2-C-methyl-D-erythritol + ADP (R05634, EC 2.7.1.148). Catalysed by 4-diphosphocytidyl-2-C-methyl-D-erythritol kinase: ispE (K2L43_04695).
Step 5: 2-Phospho-4-(cytidine 5'-diphospho)-2-C-methyl-D-erythritol <=> 2-C-Methyl-D-erythritol 2,4-cyclodiphosphate. 2-Phospho-4-(cytidine 5'-diphospho)-2-C-methyl-D-erythritol <=> 2-C-Methyl-D-erythritol 2,4-cyclodiphosphate + CMP (R05637, EC 4.6.1.12). Catalysed by 2-C-methyl-D-erythritol 2,4-cyclodiphosphate synthase: ispF (K2L43_13455).
Step 6: 2-C-Methyl-D-erythritol 2,4-cyclodiphosphate <=> 1-Hydroxy-2-methyl-2-butenyl 4-diphosphate. 2-C-Methyl-D-erythritol 2,4-cyclodiphosphate + 2 Reduced ferredoxin <=> 1-Hydroxy-2-methyl-2-butenyl 4-diphosphate + H2O + 2 Oxidized ferredoxin (R08689, EC 1.17.7.1). Catalysed by (E)-4-hydroxy-3-methylbut-2-enyl-diphosphate synthase: ispG (K2L43_05980). Alternatively: 1-Hydroxy-2-methyl-2-butenyl 4-diphosphate + H2O + Oxidized flavodoxin <=> 2-C-Methyl-D-erythritol 2,4-cyclodiphosphate + Reduced flavodoxin (R10859, EC 1.17.7.3). Catalysed by (E)-4-hydroxy-3-methylbut-2-enyl-diphosphate synthase: ispG.
Step 7: 1-Hydroxy-2-methyl-2-butenyl 4-diphosphate <=> Isopentenyl diphosphate. 1-Hydroxy-2-methyl-2-butenyl 4-diphosphate + 2 Reduced ferredoxin + 2 H+ <=> Isopentenyl diphosphate + 2 Oxidized ferredoxin + H2O (R05884, EC 1.17.7.4). Catalysed by 4-hydroxy-3-methylbut-2-en-1-yl diphosphate reductase: ispH (K2L43_14815).
Step 8: Isopentenyl diphosphate <=> Dimethylallyl diphosphate. Reaction R01123.

KDO2-lipid A biosynthesis, Raetz pathway, LpxL-LpxM type (module M00060, partly present)
Step 1: UDP-N-acetyl-alpha-D-glucosamine <=> UDP-3-O-(3-hydroxytetradecanoyl)-N-acetylglucosamine. (3R)-3-Hydroxytetradecanoyl-[acyl-carrier protein] + UDP-N-acetyl-alpha-D-glucosamine <=> Acyl-carrier protein + UDP-3-O-(3-hydroxytetradecanoyl)-N-acetylglucosamine (R04567, EC 2.3.1.129). Catalysed by UDP-N-acetylglucosamine acyltransferase: lpxA (K2L43_07460).
Step 2: UDP-3-O-(3-hydroxytetradecanoyl)-N-acetylglucosamine <=> UDP-3-O-(3-hydroxytetradecanoyl)-D-glucosamine. UDP-3-O-(3-hydroxytetradecanoyl)-N-acetylglucosamine + H2O <=> UDP-3-O-(3-hydroxytetradecanoyl)-D-glucosamine + Acetate (R04587, EC 3.5.1.108). Catalysed by UDP-3-O-[3-hydroxymyristoyl] N-acetylglucosamine deacetylase: lpxC (K2L43_15995).
Step 3: UDP-3-O-(3-hydroxytetradecanoyl)-D-glucosamine <=> UDP-2,3-bis(3-hydroxytetradecanoyl)glucosamine. UDP-3-O-(3-hydroxytetradecanoyl)-D-glucosamine + (3R)-3-Hydroxytetradecanoyl-[acyl-carrier protein] <=> UDP-2,3-bis(3-hydroxytetradecanoyl)glucosamine + Acyl-carrier protein (R04550, EC 2.3.1.191). Catalysed by UDP-3-O-[3-hydroxymyristoyl] glucosamine N-acyltransferase: lpxD (K2L43_07450).
Step 4: UDP-2,3-bis(3-hydroxytetradecanoyl)glucosamine <=> Lipid X. Reaction R04549.
Step 5: UDP-2,3-bis(3-hydroxytetradecanoyl)glucosamine + Lipid X <=> Lipid A disaccharide. UDP-2,3-bis(3-hydroxytetradecanoyl)glucosamine + Lipid X <=> UDP + Lipid A disaccharide (R04606, EC 2.4.1.182). Catalysed by lipid-A-disaccharide synthase: lpxB (K2L43_07465).
Step 6: Lipid A disaccharide <=> 2,3,2'3'-Tetrakis(3-hydroxytetradecanoyl)-D-glucosaminyl-1,6-beta-D-glucosamine 1,4'-bisphosphate. ATP + Lipid A disaccharide <=> ADP + 2,3,2'3'-Tetrakis(3-hydroxytetradecanoyl)-D-glucosaminyl-1,6-beta-D-glucosamine 1,4'-bisphosphate (R04657, EC 2.7.1.130). Catalysed by tetraacyldisaccharide 4'-kinase: lpxK (K2L43_08660).
Step 7: 2,3,2'3'-Tetrakis(3-hydroxytetradecanoyl)-D-glucosaminyl-1,6-beta-D-glucosamine 1,4'-bisphosphate <=> 3-Deoxy-D-manno-octulosonyl-lipid IV(A). Reaction R04658.
Step 8: 3-Deoxy-D-manno-octulosonyl-lipid IV(A) <=> KDO2-lipid IVA. Reaction R05074.
Step 9: KDO2-lipid IVA <=> Lauroyl-KDO2-lipid IV(A). Dodecanoyl-[acyl-carrier protein] + KDO2-lipid IVA <=> Lauroyl-KDO2-lipid IV(A) + Acyl-carrier protein (R05146, EC 2.3.1.241). Catalysed by Kdo2-lipid IVA lauroyltransferase/acyltransferase: K2L43_03740.
Step 10: Lauroyl-KDO2-lipid IV(A) <=> KDO2-lipid A. Reaction R05075.

Pyridoxal phosphate biosynthesis, erythrose-4P => pyridoxal-P (module M00124, partly present)
Step 1: D-Erythrose 4-phosphate <=> 4-Phospho-D-erythronate. Reaction R01825.
Step 2: 4-Phospho-D-erythronate <=> 2-Oxo-3-hydroxy-4-phosphobutanoate. Reaction R04210.
Step 3: 2-Oxo-3-hydroxy-4-phosphobutanoate <=> O-Phospho-4-hydroxy-L-threonine. O-Phospho-4-hydroxy-L-threonine + 2-Oxoglutarate <=> 2-Oxo-3-hydroxy-4-phosphobutanoate + L-Glutamate (R05085, EC 2.6.1.52). Catalysed by phosphoserine aminotransferase: serC.
Step 4: O-Phospho-4-hydroxy-L-threonine <=> 2-Amino-3-oxo-4-phosphonooxybutyrate. O-Phospho-4-hydroxy-L-threonine + NAD+ <=> 2-Amino-3-oxo-4-phosphonooxybutyrate + NADH + H+ (R05681, EC 1.1.1.262). Catalysed by 4-hydroxythreonine-4-phosphate dehydrogenase: pdxA (K2L43_04095).
Step 5: 2-Amino-3-oxo-4-phosphonooxybutyrate <=> 3-Amino-2-oxopropyl phosphate. 2-Amino-3-oxo-4-phosphonooxybutyrate <=> 3-Amino-2-oxopropyl phosphate + CO2 (R07406, EC 1.1.1.262). Catalysed by 4-hydroxythreonine-4-phosphate dehydrogenase: pdxA.
Step 6: 3-Amino-2-oxopropyl phosphate <=> Pyridoxine phosphate. 3-Amino-2-oxopropyl phosphate + 1-Deoxy-D-xylulose 5-phosphate <=> Pyridoxine phosphate + Orthophosphate + 2 H2O (R05838, EC 2.6.99.2). Catalysed by pyridoxine 5-phosphate synthase: K2L43_14045.
Step 7: Pyridoxine phosphate <=> Pyridoxal phosphate. Pyridoxine phosphate + Oxygen <=> Hydrogen peroxide + Pyridoxal phosphate (R00278, EC 1.4.3.5). Catalysed by pyridoxamine 5'-phosphate oxidase: pdxH (K2L43_09435).

Ubiquinone biosynthesis, O2-independent, prokaryotes, chorismate (+ polyprenyl-PP) => ubiquinol (module M00989, partly present)
Step 1: Chorismate <=> 4-Hydroxybenzoate. Reaction R01302.
Step 2: 4-Hydroxybenzoate + all-trans-Polyprenyl diphosphate <=> 4-Hydroxy-3-polyprenylbenzoate. all-trans-Polyprenyl diphosphate + 4-Hydroxybenzoate <=> 4-Hydroxy-3-polyprenylbenzoate + Diphosphate (R05000, EC 2.5.1.39). Catalysed by 4-hydroxybenzoate polyprenyltransferase: ubiA (K2L43_02085).
Step 3: 4-Hydroxy-3-polyprenylbenzoate <=> 2-Polyprenylphenol. 2-Polyprenylphenol + CO2 <=> 4-Hydroxy-3-polyprenylbenzoate (R04985, EC 4.1.1.98). Catalysed by 4-hydroxy-3-polyprenylbenzoate decarboxylase: ubiD (K2L43_13790).
Step 4: 2-Polyprenylphenol <=> 2-Polyprenyl-6-hydroxyphenol. Reaction R13439.
Step 5: 2-Polyprenyl-6-hydroxyphenol <=> 2-Polyprenyl-6-methoxyphenol. 2-Polyprenyl-6-hydroxyphenol + S-Adenosyl-L-methionine <=> 2-Polyprenyl-6-methoxyphenol + S-Adenosyl-L-homocysteine (R08769, EC 2.1.1.222). Catalysed by 2-polyprenyl-6-hydroxyphenyl methylase / 3-demethylubiquinone-9 3-methyltransferase: ubiG (K2L43_07920).
Step 6: 2-Polyprenyl-6-methoxyphenol <=> 2-Methoxy-6-all-trans-polyprenyl-1,4-benzoquinol. Reaction R13440.
Step 7: 2-Methoxy-6-all-trans-polyprenyl-1,4-benzoquinol <=> 5-Methoxy-2-methyl-3-(all-trans-polyprenyl)benzene-1,4-diol. S-Adenosyl-L-methionine + 2-Methoxy-6-all-trans-polyprenyl-1,4-benzoquinol <=> S-Adenosyl-L-homocysteine + 5-Methoxy-2-methyl-3-(all-trans-polyprenyl)benzene-1,4-diol (R09737, EC 2.1.1.201). Catalysed by demethylmenaquinone methyltransferase / 2-methoxy-6-polyprenyl-1,4-benzoquinol methylase: ubiE (K2L43_04530).
Step 8: 5-Methoxy-2-methyl-3-(all-trans-polyprenyl)benzene-1,4-diol <=> 3-Demethylubiquinol. Reaction R13441.
Step 9: 3-Demethylubiquinol <=> Ubiquinol. S-Adenosyl-L-methionine + 3-Demethylubiquinol <=> S-Adenosyl-L-homocysteine + Ubiquinol (R12657, EC 2.1.1.64). Catalysed by 2-polyprenyl-6-hydroxyphenyl methylase / 3-demethylubiquinone-9 3-methyltransferase: ubiG.

Ornithine-ammonia cycle (module M00978, partly present)
Step 1: Ammonia <=> L-Glutamine. ATP + L-Glutamate + Ammonia <=> ADP + Orthophosphate + L-Glutamine (R00253, EC 6.3.1.2). Catalysed by glutamine synthetase: glnA (K2L43_06100).
Step 2: L-Glutamine <=> Carbamoyl phosphate. 2 ATP + L-Glutamine + HCO3- + H2O <=> 2 ADP + Orthophosphate + L-Glutamate + Carbamoyl phosphate (R00575, EC 6.3.5.5). Catalysed by carbamoyl-phosphate synthase large subunit: carB (K2L43_08225); carbamoyl-phosphate synthase small subunit: carA (K2L43_08215).
Step 3: Carbamoyl phosphate <=> L-Citrulline. Reaction R01398 (argF), as in step 1 of module M00844.
Step 4: L-Citrulline <=> N-(L-Arginino)succinate. Reaction R01954 (argG), as in step 2 of module M00844.
Step 5: N-(L-Arginino)succinate <=> L-Arginine. Reaction R01086 (argH), as in step 3 of module M00844.
Step 6: L-Arginine <=> CO2 + Ammonia. Reaction R13308.

Deoxyribonucleotide biosynthesis, ADP/GDP/CDP/UDP => dATP/dGTP/dCTP/dUTP (module M00053, partly present)
Step 1: ADP <=> dADP. Reaction R02017.
Step 2: dADP <=> dATP. ATP + dADP <=> ADP + dATP (R01137, EC 2.7.4.6). Catalysed by nucleoside-diphosphate kinase: ndk.
Step 3: New starting compound: GDP <=> dGDP. Reaction R02019.
Step 4: dGDP <=> dGTP. ATP + dGDP <=> ADP + dGTP (R01857, EC 2.7.4.6). Catalysed by nucleoside-diphosphate kinase: ndk.
Step 5: New starting compound: CDP <=> dCDP. Reaction R02024.
Step 6: dCDP <=> dCTP. ATP + dCDP <=> ADP + dCTP (R02326, EC 2.7.4.6). Catalysed by nucleoside-diphosphate kinase: ndk.
Step 7: New starting compound: UDP <=> dUDP. Reaction R02018.
Step 8: dUDP <=> dUTP. Reaction R02331 (ndk), as in step 2 of module M00938.

Molybdenum cofactor biosynthesis, GTP => molybdenum cofactor (module M00880, partly present)
Step 1: GTP <=> (8S)-3',8-Cyclo-7,8-dihydroguanosine 5'-triphosphate. GTP + S-Adenosyl-L-methionine + Reduced acceptor <=> (8S)-3',8-Cyclo-7,8-dihydroguanosine 5'-triphosphate + 5'-Deoxyadenosine + L-Methionine + Acceptor (R09394, EC 4.1.99.22). Catalysed by GTP 3',8-cyclase: moaA (K2L43_10900).
Step 2: (8S)-3',8-Cyclo-7,8-dihydroguanosine 5'-triphosphate <=> Precursor Z. (8S)-3',8-Cyclo-7,8-dihydroguanosine 5'-triphosphate + H2O <=> Precursor Z + Diphosphate (R11372, EC 4.6.1.17). Catalysed by cyclic pyranopterin monophosphate synthase: moaC (K2L43_17980).
Step 3: Precursor Z <=> Molybdopterin. Precursor Z + 2 Thiocarboxy-[sulfur-carrier protein] <=> Molybdopterin + 2 Sulfur-carrier protein (R09395, EC 2.8.1.12). Catalysed by molybdopterin synthase catalytic subunit: moaE (K2L43_13655).
Step 4: Molybdopterin <=> Adenylated molybdopterin. ATP + Molybdopterin <=> Diphosphate + Adenylated molybdopterin (R09726, EC 2.7.7.75). Catalysed by molybdopterin adenylyltransferase: mog (K2L43_05400).
Step 5: Adenylated molybdopterin <=> Molybdoenzyme molybdenum cofactor. Reaction R09735.

Adenine ribonucleotide degradation, AMP => Urate (module M00958, partly present)
Step 1: AMP <=> IMP. Reaction R00181.
Step 2: IMP <=> Inosine. IMP + H2O <=> Inosine + Orthophosphate (R01126, EC 3.1.3.5). Catalysed by 5'-nucleotidase: K2L43_03530; 5'/3'-nucleotidase: surE (K2L43_05930).
Step 3: From the substrate of step 1: AMP <=> Adenosine. AMP + H2O <=> Adenosine + Orthophosphate (R00183, EC 3.1.3.5). Catalysed by 5'-nucleotidase: K2L43_03530; 5'/3'-nucleotidase: surE.
Step 4: Adenosine <=> Inosine. Adenosine + H2O <=> Inosine + Ammonia (R01560, EC 3.5.4.4). Catalysed by purine-nucleoside/S-methyl-5'-thioadenosine phosphorylase / adenosine deaminase: pgeF (K2L43_09270).
Step 5: Inosine <=> Hypoxanthine. Inosine + Orthophosphate <=> Hypoxanthine + alpha-D-Ribose 1-phosphate (R01863, EC 2.4.2.1). Catalysed by purine-nucleoside/S-methyl-5'-thioadenosine phosphorylase / adenosine deaminase: pgeF.
Step 6: Hypoxanthine <=> Xanthine. Reaction R01768 or R01769.
Step 7: Xanthine <=> Urate. Reaction R02103 or R02107.

Methionine degradation (module M00035, partly present)
Step 1: L-Methionine <=> S-Adenosyl-L-methionine. Orthophosphate + Diphosphate + S-Adenosyl-L-methionine <=> ATP + L-Methionine + H2O (R00177, EC 2.5.1.6). Catalysed by S-adenosylmethionine synthetase: metK (K2L43_03735).
Step 2: S-Adenosyl-L-methionine <=> S-Adenosyl-L-homocysteine. S-Adenosyl-L-methionine + DNA cytosine <=> S-Adenosyl-L-homocysteine + 5-Methylcytosine in DNA (R04858, EC 2.1.1.37). Catalysed by DNA (cytosine-5)-methyltransferase 1: K2L43_01345.
Step 3: S-Adenosyl-L-homocysteine <=> L-Homocysteine. S-Adenosyl-L-homocysteine + H2O <=> Adenosine + L-Homocysteine (R00192, EC 3.13.2.1). Catalysed by adenosylhomocysteinase: ahcY (K2L43_03310).
Step 4: L-Serine + L-Homocysteine <=> L-Cystathionine. Reaction R01290.

Polyamine biosynthesis, arginine => agmatine => putrescine => spermidine (module M00133, partly present)
Step 1: L-Arginine <=> Agmatine. L-Arginine <=> Agmatine + CO2 (R00566, EC 4.1.1.19). Catalysed by arginine decarboxylase: K2L43_11745.
Step 2: Agmatine <=> Putrescine. Reaction R01157.
Step 3: New starting compound: S-Adenosyl-L-methionine <=> S-Adenosylmethioninamine. S-Adenosyl-L-methionine + H+ <=> S-Adenosylmethioninamine + CO2 (R00178, EC 4.1.1.50). Catalysed by S-adenosylmethionine decarboxylase: speD (K2L43_03900).
Step 4: S-Adenosylmethioninamine + Putrescine <=> Spermidine. S-Adenosylmethioninamine + Putrescine <=> 5'-Methylthioadenosine + Spermidine (R01920, EC 2.5.1.16). Catalysed by spermidine synthase: speE (K2L43_03895).

NAD biosynthesis, aspartate => quinolinate => NAD (module M00115, partly present)
Step 1: L-Aspartate <=> Iminoaspartate. L-Aspartate + Oxygen <=> Iminoaspartate + Hydrogen peroxide (R00481, EC 1.4.3.16). Catalysed by L-aspartate oxidase: nadB (K2L43_15020).
Step 2: Iminoaspartate <=> Quinolinate. Quinolinate + 2 H2O + Orthophosphate <=> Iminoaspartate + Glycerone phosphate (R04292, EC 2.5.1.72). Catalysed by quinolinate synthase: nadA (K2L43_15080).
Step 3: Quinolinate <=> Nicotinate D-ribonucleotide. Nicotinate D-ribonucleotide + Diphosphate + CO2 <=> Quinolinate + 5-Phospho-alpha-D-ribose 1-diphosphate (R03348, EC 2.4.2.19). Catalysed by nicotinate-nucleotide pyrophosphorylase (carboxylating): nadC (K2L43_12500), nadC (K2L43_15085).
Step 4: Nicotinate D-ribonucleotide <=> Deamino-NAD+. Reaction R03005.
Step 5: Deamino-NAD+ <=> NAD+. Reaction R00189 or R00257.

Entner-Doudoroff pathway, glucose-6P => glyceraldehyde-3P + pyruvate (module M00008, partly present)
Step 1: beta-D-Glucose 6-phosphate <=> D-Glucono-1,5-lactone 6-phosphate. Reaction R02736 (zwf), as in step 1 of module M00004.
Step 2: D-Glucono-1,5-lactone 6-phosphate <=> 6-Phospho-D-gluconate. Reaction R02035.
Step 3: 6-Phospho-D-gluconate <=> 2-Dehydro-3-deoxy-6-phospho-D-gluconate. 6-Phospho-D-gluconate <=> 2-Dehydro-3-deoxy-6-phospho-D-gluconate + H2O (R02036, EC 4.2.1.12). Catalysed by phosphogluconate dehydratase: edd (K2L43_09480).
Step 4: 2-Dehydro-3-deoxy-6-phospho-D-gluconate <=> D-Glyceraldehyde 3-phosphate + Pyruvate (R05605, EC 4.1.2.14). Catalysed by 2-dehydro-3-deoxyphosphogluconate aldolase / (4S)-4-hydroxy-2-oxoglutarate aldolase: eda (K2L43_09485).

Threonine biosynthesis, aspartate => homoserine => threonine (module M00018, partly present)
Step 1: L-Aspartate <=> 4-Phospho-L-aspartate. Reaction R00480.
Step 2: 4-Phospho-L-aspartate <=> L-Aspartate 4-semialdehyde. Reaction R02291 (asd), as in step 2 of module M00016.
Step 3: L-Aspartate 4-semialdehyde <=> L-Homoserine. Reaction R01773 or R01775.
Step 4: L-Homoserine <=> O-Phospho-L-homoserine. ATP + L-Homoserine <=> ADP + O-Phospho-L-homoserine (R01771, EC 2.7.1.39). Catalysed by homoserine kinase type II: K2L43_14315.
Step 5: O-Phospho-L-homoserine <=> L-Threonine. O-Phospho-L-homoserine + H2O <=> L-Threonine + Orthophosphate (R01466, EC 4.2.3.1). Catalysed by threonine synthase: thrC (K2L43_13690).

Isoleucine biosynthesis, pyruvate => 2-oxobutanoate (module M00535, partly present)
Step 1: Pyruvate <=> (R)-2-Methylmalate. Reaction R07399.
Step 2: (R)-2-Methylmalate <=> 2-Methylmaleate. (R)-2-Methylmalate <=> 2-Methylmaleate + H2O (R03896, EC 4.2.1.35). Catalysed by 3-isopropylmalate/(R)-2-methylmalate dehydratase large subunit: leuC; 3-isopropylmalate/(R)-2-methylmalate dehydratase small subunit: leuD.
Step 3: 2-Methylmaleate <=> D-erythro-3-Methylmalate. 2-Methylmaleate + H2O <=> D-erythro-3-Methylmalate (R03898, EC 4.2.1.35). Catalysed by 3-isopropylmalate/(R)-2-methylmalate dehydratase large subunit: leuC; 3-isopropylmalate/(R)-2-methylmalate dehydratase small subunit: leuD.
Step 4: D-erythro-3-Methylmalate <=> 2-Oxobutanoate. 2-Oxobutanoate + CO2 + NADH + H+ <=> D-erythro-3-Methylmalate + NAD+ (R00994, EC 1.1.1.85). Catalysed by 3-isopropylmalate dehydrogenase: leuB.

Guanine ribonucleotide degradation, GMP => Urate (module M00959, partly present)
Step 1: GMP <=> Guanosine. GMP + H2O <=> Guanosine + Orthophosphate (R01227, EC 3.1.3.5). Catalysed by 5'-nucleotidase: K2L43_03530; 5'/3'-nucleotidase: surE.
Step 2: Guanosine <=> Guanine. Guanosine + Orthophosphate <=> Guanine + alpha-D-Ribose 1-phosphate (R02147, EC 2.4.2.1). Catalysed by purine-nucleoside/S-methyl-5'-thioadenosine phosphorylase / adenosine deaminase: pgeF.
Step 3: Guanine <=> Xanthine. Guanine + H2O <=> Xanthine + Ammonia (R01676, EC 3.5.4.3). Catalysed by guanine deaminase: guaD (K2L43_05800).
Step 4: Xanthine <=> Urate. Reaction R02103 or R02107.

C4-dicarboxylic acid cycle, NADP - malic enzyme type (module M00172, partly present)
Step 1: Phosphoenolpyruvate <=> Oxaloacetate. Orthophosphate + Oxaloacetate <=> H2O + Phosphoenolpyruvate + CO2 (R00345, EC 4.1.1.31). Catalysed by phosphoenolpyruvate carboxylase: ppc (K2L43_12375).
Step 2: Oxaloacetate <=> (S)-Malate. Reaction R00343.
Step 3: (S)-Malate <=> Pyruvate + CO2. (S)-Malate + NADP+ <=> Pyruvate + CO2 + NADPH + H+ (R00216, EC 1.1.1.40). Catalysed by malate dehydrogenase (oxaloacetate-decarboxylating)(NADP+): K2L43_05720.
Step 4: Pyruvate <=> Phosphoenolpyruvate. Reaction R00206.

Dimethylsulfoniopropionate (DMSP) degradation, demethylation pathway, DMSP => methanethiol (module M00990, partly present)
Step 1: S,S-Dimethyl-beta-propiothetin <=> 3-(Methylthio)propanoate. Reaction R10333.
Step 2: 3-(Methylthio)propanoate <=> 3-(Methylthio)propanoyl-CoA. ATP + 3-(Methylthio)propanoate + CoA <=> AMP + Diphosphate + 3-(Methylthio)propanoyl-CoA (R10820, EC 6.2.1.44). Catalysed by 3-(methylthio)propionyl---CoA ligase: K2L43_11195.
Step 3: 3-(Methylthio)propanoyl-CoA <=> 3-(Methylthio)acryloyl-CoA. 3-(Methylthio)propanoyl-CoA + Acceptor <=> 3-(Methylthio)acryloyl-CoA + Reduced acceptor (R11130, EC 1.3.99.41). Catalysed by 3-(methylsulfanyl)propanoyl-CoA dehydrogenase: K2L43_03180.
Step 4: 3-(Methylthio)acryloyl-CoA <=> Methanethiol + Acetaldehyde. Reaction R10936.

Further reactions
(S)-3-Hydroxyhexadecanoyl-CoA <=> 3-Oxopalmitoyl-CoA. (S)-3-Hydroxyhexadecanoyl-CoA + NAD+ <=> 3-Oxopalmitoyl-CoA + NADH + H+ (R04737, EC 1.1.1.35). Catalysed by 3-hydroxyacyl-CoA dehydrogenase: K2L43_03190, K2L43_16365.
(S)-3-Hydroxytetradecanoyl-CoA <=> 3-Oxotetradecanoyl-CoA. (S)-3-Hydroxytetradecanoyl-CoA + NAD+ <=> 3-Oxotetradecanoyl-CoA + NADH (R04739, EC 1.1.1.35). Catalysed by 3-hydroxyacyl-CoA dehydrogenase: K2L43_03190, K2L43_16365.
(S)-3-Hydroxydodecanoyl-CoA <=> 3-Oxododecanoyl-CoA. (S)-3-Hydroxydodecanoyl-CoA + NAD+ <=> 3-Oxododecanoyl-CoA + NADH + H+ (R04741, EC 1.1.1.35). Catalysed by 3-hydroxyacyl-CoA dehydrogenase: K2L43_03190, K2L43_16365.
(S)-Hydroxydecanoyl-CoA <=> 3-Oxodecanoyl-CoA. (S)-Hydroxydecanoyl-CoA + NAD+ <=> 3-Oxodecanoyl-CoA + NADH + H+ (R04743, EC 1.1.1.35). Catalysed by 3-hydroxyacyl-CoA dehydrogenase: K2L43_03190, K2L43_16365.
(S)-3-Hydroxyoctanoyl-CoA <=> 3-Oxooctanoyl-CoA. (S)-3-Hydroxyoctanoyl-CoA + NAD+ <=> 3-Oxooctanoyl-CoA + NADH + H+ (R04745, EC 1.1.1.35). Catalysed by 3-hydroxyacyl-CoA dehydrogenase: K2L43_03190, K2L43_16365.
(S)-Hydroxyhexanoyl-CoA <=> 3-Oxohexanoyl-CoA. (S)-Hydroxyhexanoyl-CoA + NAD+ <=> 3-Oxohexanoyl-CoA + NADH + H+ (R04748, EC 1.1.1.35). Catalysed by 3-hydroxyacyl-CoA dehydrogenase: K2L43_03190, K2L43_16365.
3-Oxohexanoyl-CoA <=> Butanoyl-CoA + Acetyl-CoA. Acetyl-CoA + Butanoyl-CoA <=> CoA + 3-Oxohexanoyl-CoA (R01177, EC 2.3.1.9). Catalysed by acetyl-CoA C-acetyltransferase: K2L43_00165.
(S)-3-Hydroxybutanoyl-CoA <=> Acetoacetyl-CoA. (S)-3-Hydroxybutanoyl-CoA + NAD+ <=> Acetoacetyl-CoA + NADH + H+ (R01975, EC 1.1.1.35). Catalysed by 3-hydroxyacyl-CoA dehydrogenase: K2L43_03190, K2L43_16365.
Acetoacetyl-CoA <=> Acetyl-CoA. 2 Acetyl-CoA <=> CoA + Acetoacetyl-CoA (R00238, EC 2.3.1.9). Catalysed by acetyl-CoA C-acetyltransferase: K2L43_00165.
Acetyl-CoA <=> Malonyl-CoA. ATP + Acetyl-CoA + HCO3- <=> ADP + Orthophosphate + Malonyl-CoA (R00742, EC 6.4.1.2). Catalysed by acetyl-CoA carboxylase, biotin carboxylase subunit: accC (K2L43_15870); acetyl-CoA carboxylase carboxyl transferase subunit beta: accD (K2L43_13870); acetyl-CoA carboxylase biotin carboxyl carrier protein: accB (K2L43_15875).
(R)-Methylmalonyl-CoA <=> Succinyl-CoA (R00833, EC 5.4.99.2). Catalysed by methylmalonyl-CoA mutase: scpA (K2L43_09550).
Malonyl-CoA + Acyl-carrier protein <=> Malonyl-[acyl-carrier protein]. Malonyl-CoA + Acyl-carrier protein <=> CoA + Malonyl-[acyl-carrier protein] (R01626, EC 2.3.1.39). Catalysed by [acyl-carrier-protein] S-malonyltransferase: fabD (K2L43_14115).
2-Oxoglutarate <=> L-Glutamate. L-Glutamate + NADP+ + H2O <=> 2-Oxoglutarate + Ammonia + NADPH + H+ (R00248, EC 1.4.1.4). Catalysed by glutamate dehydrogenase (NADP+): gdhA (K2L43_05030).
D-Erythrose 4-phosphate + Glycerone phosphate <=> Sedoheptulose 1,7-bisphosphate. Sedoheptulose 1,7-bisphosphate <=> Glycerone phosphate + D-Erythrose 4-phosphate (R01829, EC 4.1.2.13). Catalysed by fructose-bisphosphate aldolase, class II: fba.
7,8-Dihydroneopterin 3'-triphosphate <=> Dihydroneopterin phosphate. 7,8-Dihydroneopterin 3'-triphosphate + H2O <=> Dihydroneopterin phosphate + Diphosphate (R04638, EC 3.6.1.67). Catalysed by dihydroneopterin triphosphate diphosphatase: nudB (K2L43_04575).
